EMBL GEMs Rhodopseudomonas palustris BisB18: Redox Metabolism
Organism: Rhodopseudomonas palustris BisB18
4 reactions and 3 genes.
The model file names no subsystems; reactions are grouped by the subsystem or pathway that their identifiers have in BiGG, VMH, KEGG or MetaCyc, so a group may be only a fragment of its pathway.

reaction | equation | compartment | EC | gene rule | PMID
MYCTR | NADP+ + 2 Mycothiol (reduced) ⇌ H+ + NADPH + Mycothiol (oxidized - dimer) | cytosol | - | - | -
MYCTR2 | Oxidized glutathione + 2 Mycothiol (reduced) ⇌ 2 Reduced glutathione + Mycothiol (oxidized - dimer) | cytosol | - | - | -
Peroxidase (multiple substrates) | Hydrogen peroxide + Methanol → Formaldehyde + 2 H2O | cytosol | 1.11.1.7 | WP_011470844.1 | -
Aldehyde dehydrogenase  formaldehyde  NAD | Formaldehyde + H2O + NAD+ → Formate + 2 H+ + NADH | cytosol | 1.2.1.46 | WP_011475291.1 or WP_041802429.1 | -

Genes: WP_011475291.1, WP_041802429.1, WP_011470844.1